Model Exported from COBRA Toolbox (emilpaulitz/PCM): MetaCyc:L-tryptophan biosynthesis
Organism: an organism or community that the file does not name
13 reactions and 10 genes.

1. Chorismate pyruvate-lyase (amino-accepting) (R00986_EXP_1), EC 4.1.3.27
   Glutamine + Chorismate + 31.5484 prot_A0A1I9LMN9 + 28.0575 prot_G00487 + 12.1614 prot_G01349 => Pyruvate + Glutamate + H+, proton + Anthranilate  (chloroplast)
   Genes: At3g55870 and ATws_4_2G28650 and ATws_4_5G56310
   Note: GPR curated from Uniprot stating that this enzyme is aheterotetramer, and a phylogenetic tree from an MSA of allgenes from KEGG associated to this reaction to find out whichof the genes not manually curated in Uniprot is an isoform ofwhich manually curated subunit.

2. (1S,2R)-1-C-(indol-3-yl)glycerol 3-phosphate D-glyceraldehyde-3-phosphate-lyase (reversible) (R02340_REV_EXP_1), EC 4.2.1.20, 4.1.2.8
   2 H+, proton + Glyceraldehyde 3-phosphate + Indole + 1095.28 prot_G00888 + 1706.79 prot_G01078 => Indoleglycerol phosphate  (chloroplast)
   Genes: ATws_4_3G49860 and ATws_4_4G34300

3. (1S,2R)-1-C-(indol-3-yl)glycerol 3-phosphate D-glyceraldehyde-3-phosphate-lyase (R02340_EXP_1), EC 4.2.1.20, 4.1.2.8
   Indoleglycerol phosphate + 494.642 prot_G00888 + 770.806 prot_G01078 => 2 H+, proton + Glyceraldehyde 3-phosphate + Indole  (chloroplast)
   Genes: ATws_4_3G49860 and ATws_4_4G34300

4. (1S,2R)-1-C-(indol-3-yl)glycerol 3-phosphate D-glyceraldehyde-3-phosphate-lyase (reversible) (R02340_REV_EXP_2), EC 4.2.1.20, 4.1.2.8
   2 H+, proton + Glyceraldehyde 3-phosphate + Indole + 1095.28 prot_G00888 + 1683.57 prot_G01211 => Indoleglycerol phosphate  (chloroplast)
   Genes: ATws_4_3G49860 and ATws_4_5G53330

5. (1S,2R)-1-C-(indol-3-yl)glycerol 3-phosphate D-glyceraldehyde-3-phosphate-lyase (R02340_EXP_2), EC 4.2.1.20, 4.1.2.8
   Indoleglycerol phosphate + 494.642 prot_G00888 + 760.323 prot_G01211 => 2 H+, proton + Glyceraldehyde 3-phosphate + Indole  (chloroplast)
   Genes: ATws_4_3G49860 and ATws_4_5G53330

6. N-(5-Phospho-beta-D-ribosyl)anthranilate ketol-isomerase (R03509_EXP_1), EC 5.3.1.24
   3 H+, proton + N-(5-Phospho-D-ribosyl)anthranilate + 0.0663953 prot_G00166 => 1-(2-Carboxyphenylamino)-1-deoxy-D-ribulose 5-phosphate  (chloroplast)
   Genes: ATws_4_1G36340

7. 1-(2-Carboxyphenylamino)-1-deoxy-D-ribulose-5-phosphate carboxy-lyase(cyclizing) (R03508), EC 4.1.1.48
   1-(2-Carboxyphenylamino)-1-deoxy-D-ribulose 5-phosphate + 0.447296 prot_standard => H2O, water + Indoleglycerol phosphate + CO2, carbon dioxide  (chloroplast)

8. N-(5-Phospho-beta-D-ribosyl)anthranilate ketol-isomerase (R03509_EXP_2), EC 5.3.1.24
   3 H+, proton + N-(5-Phospho-D-ribosyl)anthranilate + 0.0540021 prot_G01475 => 1-(2-Carboxyphenylamino)-1-deoxy-D-ribulose 5-phosphate  (chloroplast)
   Genes: ATws_4_5G14340

9. L-serine hydro-lyase (adding indole; L-tryptophan-forming) (R00674_EXP_1), EC 4.2.1.20
   Indole + Serine + 1095.28 prot_G00888 + 1706.79 prot_G01078 => H2O, water + L-Tryptophan  (chloroplast)
   Genes: ATws_4_3G49860 and ATws_4_4G34300

10. L-serine hydro-lyase (adding indole; L-tryptophan-forming) (R00674_EXP_2), EC 4.2.1.20
   Indole + Serine + 1095.28 prot_G00888 + 1683.57 prot_G01211 => H2O, water + L-Tryptophan  (chloroplast)
   Genes: ATws_4_3G49860 and ATws_4_5G53330

11. N-(5-Phospho-D-ribosyl)anthranilate:pyrophosphate phosphoribosyl-transferase (reversible) (R01073_REV), EC 2.4.2.18
   Anthranilate + 5-Phosphoribosyl 1-pyrophosphate + 2.42304 prot_G01515 => Diphosphate, Pyrophosphate + N-(5-Phospho-D-ribosyl)anthranilate  (chloroplast)
   Genes: ATws_4_5G25520

12. N-(5-Phospho-D-ribosyl)anthranilate:pyrophosphate phosphoribosyl-transferase (R01073), EC 2.4.2.18
   Diphosphate, Pyrophosphate + N-(5-Phospho-D-ribosyl)anthranilate + 2.42304 prot_G01515 => Anthranilate + 5-Phosphoribosyl 1-pyrophosphate  (chloroplast)
   Genes: ATws_4_5G25520

13. Chorismate pyruvate-lyase (amino-accepting) (R00986_EXP_2), EC 4.1.3.27
   Glutamine + Chorismate + 28.0575 prot_G00487 + 12.1614 prot_G01349 + 31.7586 prot_P32068 => Pyruvate + Glutamate + H+, proton + Anthranilate  (chloroplast)
   Genes: At5g05730 and ATws_4_2G28650 and ATws_4_5G56310
   Note: GPR curated from Uniprot stating that this enzyme is aheterotetramer, and a phylogenetic tree from an MSA of allgenes from KEGG associated to this reaction to find out whichof the genes not manually curated in Uniprot is an isoform ofwhich manually curated subunit.

Genes: ATws_4_3G49860, ATws_4_4G34300, ATws_4_5G53330, At3g55870, ATws_4_2G28650, ATws_4_5G56310, At5g05730, ATws_4_5G25520, ATws_4_1G36340, ATws_4_5G14340